One subsystem of bin32.mdl (vicru93/Community-scale-metabolic-modelling-in-AD), a genome-scale metabolic model of an organism or community that the file does not name: 57 reactions and 43 genes.
The model file names no subsystems; reactions are grouped by the subsystem or pathway that their identifiers have in BiGG, VMH, KEGG or MetaCyc, so a group may be only a fragment of its pathway.

1. Lead (Pb+2) ABC transporter
   H2O [cytosol] + ATP [cytosol] + Pb [cytosol] => ADP [cytosol] + Phosphate [cytosol] + H+ [cytosol] + Pb [extracellular space]
   Genes: bin32.fa_assembly.RAST.CDS.1272 and bin32.fa_assembly.RAST.CDS.362 and bin32.fa_assembly.RAST.CDS.1559

2. oligopeptide-transporting ATPase, EC 3.6.3.23
   H2O [cytosol] + ATP [cytosol] + L-alanylglycine [extracellular space] => ADP [cytosol] + Phosphate [cytosol] + H+ [cytosol] + L-alanylglycine [cytosol]
   Genes: bin32.fa_assembly.RAST.CDS.419_mRNA and bin32.fa_assembly.RAST.CDS.419

3. Dipeptide transport via ABC system (ala-thr), EC 3.A.1.5.-
   H2O [cytosol] + ATP [cytosol] + ala-L-Thr-L [extracellular space] => ADP [cytosol] + Phosphate [cytosol] + H+ [cytosol] + ala-L-Thr-L [cytosol]
   Genes: bin32.fa_assembly.RAST.CDS.419_mRNA and bin32.fa_assembly.RAST.CDS.419

4. Dipeptide transport via ABC system (ala-glu), EC 3.A.1.5.-
   H2O [cytosol] + ATP [cytosol] + ala-L-glu-L [extracellular space] => ADP [cytosol] + Phosphate [cytosol] + H+ [cytosol] + ala-L-glu-L [cytosol]
   Genes: bin32.fa_assembly.RAST.CDS.419_mRNA and bin32.fa_assembly.RAST.CDS.419

5. salicin transport via PEP:Pyr PTS
   Phosphoenolpyruvate [cytosol] + Salicin [extracellular space] <=> Pyruvate [cytosol] + Salicin-6P [cytosol]
   Genes: bin32.fa_assembly.RAST.CDS.616 and bin32.fa_assembly.RAST.CDS.616_mRNA

6. D-glucosamine transport via PEP:Pyr PTS
   Phosphoenolpyruvate [cytosol] + GLUM [extracellular space] <=> Pyruvate [cytosol] + D-Glucosamine phosphate [cytosol]
   Genes: bin32.fa_assembly.RAST.CDS.616 and bin32.fa_assembly.RAST.CDS.616_mRNA

7. D-fructose transport via PEP:Pyr PTS
   Phosphoenolpyruvate [cytosol] + D-Fructose [extracellular space] <=> Pyruvate [cytosol] + D-fructose-1-phosphate [cytosol]
   Genes: bin32.fa_assembly.RAST.CDS.616 and bin32.fa_assembly.RAST.CDS.616_mRNA and bin32.fa_assembly.RAST.CDS.614

8. maltose transport via PEP:Pyr PTS
   Phosphoenolpyruvate [cytosol] + Maltose [extracellular space] <=> Pyruvate [cytosol] + maltose-6-phosphate [cytosol]
   Genes: bin32.fa_assembly.RAST.CDS.616 and bin32.fa_assembly.RAST.CDS.616_mRNA

9. sucrose transport via PEP:Pyr PTS
   Phosphoenolpyruvate [cytosol] + Sucrose [extracellular space] <=> Pyruvate [cytosol] + 6-Phosphosucrose [cytosol]
   Genes: bin32.fa_assembly.RAST.CDS.616 and bin32.fa_assembly.RAST.CDS.616_mRNA

10. Galactitol transport via PEP:Pyr PTS
   Phosphoenolpyruvate [cytosol] + Dulcose [extracellular space] <=> Pyruvate [cytosol] + Galactitol 1-phosphate [cytosol]
   Genes: bin32.fa_assembly.RAST.CDS.616 and bin32.fa_assembly.RAST.CDS.616_mRNA

11. D-mannose transport via PEP:Pyr PTS
   Phosphoenolpyruvate [cytosol] + D-Mannose [extracellular space] <=> Pyruvate [cytosol] + D-mannose-6-phosphate [cytosol]
   Genes: bin32.fa_assembly.RAST.CDS.616 and bin32.fa_assembly.RAST.CDS.616_mRNA

12. Cadmium-translocating P-type ATPase, EC 3.6.3.3, 3.6.3.46
   H2O [cytosol] + ATP [cytosol] + Cd2+ [cytosol] => ADP [cytosol] + Phosphate [cytosol] + H+ [cytosol] + Cd2+ [extracellular space]
   Genes: bin32.fa_assembly.RAST.CDS.1272 and bin32.fa_assembly.RAST.CDS.362 and bin32.fa_assembly.RAST.CDS.1559

13. nonpolar-amino-acid-transporting ATPase, EC 3.6.3.22
   H2O [cytosol] + ATP [cytosol] + L-Leucine [extracellular space] => ADP [cytosol] + Phosphate [cytosol] + H+ [cytosol] + L-Leucine [cytosol]
   Genes: bin32.fa_assembly.RAST.CDS.648 and bin32.fa_assembly.RAST.CDS.648_mRNA

14. chromate transport out via proton antiport, EC 2.A.51.-.-
   H+ [extracellular space] + chromate [cytosol] <=> H+ [cytosol] + chromate [extracellular space]
   Genes: bin32.fa_assembly.RAST.CDS.2156 and bin32.fa_assembly.RAST.CDS.2156_mRNA

15. oligopeptide-transporting ATPase, EC 3.6.3.23
   H2O [cytosol] + ATP [cytosol] + Cys-Gly [extracellular space] => ADP [cytosol] + Phosphate [cytosol] + H+ [cytosol] + Cys-Gly [cytosol]
   Genes: bin32.fa_assembly.RAST.CDS.419_mRNA and bin32.fa_assembly.RAST.CDS.419

16. oligopeptide-transporting ATPase, EC 3.6.3.23
   H2O [cytosol] + ATP [cytosol] + Gly-Met [extracellular space] => ADP [cytosol] + Phosphate [cytosol] + H+ [cytosol] + Gly-Met [cytosol]
   Genes: bin32.fa_assembly.RAST.CDS.419_mRNA and bin32.fa_assembly.RAST.CDS.419

17. phosphate-transporting ATPase, EC 7.3.2.1, 3.6.3.27
   H2O [cytosol] + ATP [cytosol] + Phosphate [extracellular space] => ADP [cytosol] + 2 Phosphate [cytosol] + H+ [cytosol]
   Genes: bin32.fa_assembly.RAST.CDS.102 and bin32.fa_assembly.RAST.CDS.102_mRNA and bin32.fa_assembly.RAST.CDS.1141_mRNA and bin32.fa_assembly.RAST.CDS.1627 and bin32.fa_assembly.RAST.CDS.1141 and bin32.fa_assembly.RAST.CDS.1627_mRNA

18. oligopeptide-transporting ATPase, EC 3.6.3.23
   H2O [cytosol] + ATP [cytosol] + ala-L-asp-L [extracellular space] => ADP [cytosol] + Phosphate [cytosol] + H+ [cytosol] + ala-L-asp-L [cytosol]
   Genes: bin32.fa_assembly.RAST.CDS.419_mRNA and bin32.fa_assembly.RAST.CDS.419

19. Gly-Phe ABC transporters, EC 3.A.1.5.-
   H2O [cytosol] + ATP [cytosol] + Gly-Phe [extracellular space] => ADP [cytosol] + Phosphate [cytosol] + H+ [cytosol] + Gly-Phe [cytosol]
   Genes: bin32.fa_assembly.RAST.CDS.419_mRNA and bin32.fa_assembly.RAST.CDS.419

20. Gly-Cys ABC transporters, EC 3.A.1.5.-
   H2O [cytosol] + ATP [cytosol] + Gly-Cys [extracellular space] => ADP [cytosol] + Phosphate [cytosol] + H+ [cytosol] + Gly-Cys [cytosol]
   Genes: bin32.fa_assembly.RAST.CDS.675 and bin32.fa_assembly.RAST.CDS.1275 and bin32.fa_assembly.RAST.CDS.674 and bin32.fa_assembly.RAST.CDS.419 and bin32.fa_assembly.RAST.CDS.419_mRNA and bin32.fa_assembly.RAST.CDS.1274

21. oligopeptide-transporting ATPase, EC 3.6.3.23
   H2O [cytosol] + ATP [cytosol] + Gly-Gln [extracellular space] => ADP [cytosol] + Phosphate [cytosol] + H+ [cytosol] + Gly-Gln [cytosol]
   Genes: bin32.fa_assembly.RAST.CDS.419_mRNA and bin32.fa_assembly.RAST.CDS.419

22. riboflavin transport in via proton symport
   H+ [extracellular space] + Riboflavin [extracellular space] <=> H+ [cytosol] + Riboflavin [cytosol]
   Genes: bin32.fa_assembly.RAST.CDS.1863 and bin32.fa_assembly.RAST.CDS.1863_mRNA

23. Maltose-ABC transport, EC 3.6.3.19, 3.6.3.18
   H2O [cytosol] + ATP [cytosol] + Maltose [extracellular space] => ADP [cytosol] + Phosphate [cytosol] + H+ [cytosol] + Maltose [cytosol]
   Genes: (bin32.fa_assembly.RAST.CDS.36_mRNA and bin32.fa_assembly.RAST.CDS.36 and bin32.fa_assembly.RAST.CDS.37 and bin32.fa_assembly.RAST.CDS.37_mRNA) or (bin32.fa_assembly.RAST.CDS.1370 and bin32.fa_assembly.RAST.CDS.1370_mRNA)

24. Gly-Try ABC transporters, EC 3.A.1.5.-
   H2O [cytosol] + ATP [cytosol] + Gly-Tyr [extracellular space] => ADP [cytosol] + Phosphate [cytosol] + H+ [cytosol] + Gly-Tyr [cytosol]
   Genes: bin32.fa_assembly.RAST.CDS.419_mRNA and bin32.fa_assembly.RAST.CDS.419

25. oligopeptide-transporting ATPase, EC 3.6.3.23
   H2O [cytosol] + ATP [cytosol] + Ala-Leu [extracellular space] => ADP [cytosol] + Phosphate [cytosol] + H+ [cytosol] + Ala-Leu [cytosol]
   Genes: bin32.fa_assembly.RAST.CDS.419_mRNA and bin32.fa_assembly.RAST.CDS.419

26. oligopeptide-transporting ATPase, EC 3.6.3.23
   H2O [cytosol] + ATP [cytosol] + gly-asp-L [extracellular space] => ADP [cytosol] + Phosphate [cytosol] + H+ [cytosol] + gly-asp-L [cytosol]
   Genes: bin32.fa_assembly.RAST.CDS.419_mRNA and bin32.fa_assembly.RAST.CDS.419

27. D-glucose transport via PEP:Pyr PTS
   D-Glucose [extracellular space] + Phosphoenolpyruvate [cytosol] => Pyruvate [cytosol] + D-glucose-6-phosphate [cytosol]
   Genes: bin32.fa_assembly.RAST.CDS.616 and bin32.fa_assembly.RAST.CDS.616_mRNA

28. phosphate transport in/out via three Na+ symporter, EC 2.A.58.-.-
   Phosphate [extracellular space] + 3 Na+ [extracellular space] => Phosphate [cytosol] + 3 Na+ [cytosol]
   Genes: bin32.fa_assembly.RAST.CDS.823 and bin32.fa_assembly.RAST.CDS.989 and bin32.fa_assembly.RAST.CDS.989_mRNA and bin32.fa_assembly.RAST.CDS.823_mRNA

29. Dipeptide transport via ABC system (gly-pro-L), EC 3.A.1.5.-
   H2O [cytosol] + ATP [cytosol] + gly-pro-L [extracellular space] => ADP [cytosol] + Phosphate [cytosol] + H+ [cytosol] + gly-pro-L [cytosol]
   Genes: bin32.fa_assembly.RAST.CDS.419_mRNA and bin32.fa_assembly.RAST.CDS.419

30. magnesium transport in/out via permease (no H+), EC 1.A.35.-.-
   Mg [cytosol] <=> Mg [extracellular space]
   Genes: bin32.fa_assembly.RAST.CDS.2090 and bin32.fa_assembly.RAST.CDS.2090_mRNA

31. Gly-Leu ABC transporters, EC 3.A.1.5.-
   H2O [cytosol] + ATP [cytosol] + Gly-Leu [extracellular space] => ADP [cytosol] + Phosphate [cytosol] + H+ [cytosol] + Gly-Leu [cytosol]
   Genes: bin32.fa_assembly.RAST.CDS.419_mRNA and bin32.fa_assembly.RAST.CDS.419

32. nonpolar-amino-acid-transporting ATPase, EC 3.6.3.22
   H2O [cytosol] + ATP [cytosol] + L-Isoleucine [extracellular space] => ADP [cytosol] + Phosphate [cytosol] + H+ [cytosol] + L-Isoleucine [cytosol]
   Genes: bin32.fa_assembly.RAST.CDS.648 and bin32.fa_assembly.RAST.CDS.648_mRNA

33. Vitamin ABC transport
   H2O [cytosol] + ATP [cytosol] + Vitamin B12 [extracellular space] => ADP [cytosol] + Phosphate [cytosol] + H+ [cytosol] + Vitamin B12 [cytosol]
   Genes: bin32.fa_assembly.RAST.CDS.935 and bin32.fa_assembly.RAST.CDS.930 and bin32.fa_assembly.RAST.CDS.936

34. Dipeptide transport via ABC system (gly-glu)
   H2O [cytosol] + ATP [cytosol] + gly-glu-L [extracellular space] => ADP [cytosol] + Phosphate [cytosol] + H+ [cytosol] + gly-glu-L [cytosol]
   Genes: bin32.fa_assembly.RAST.CDS.419_mRNA and bin32.fa_assembly.RAST.CDS.419

35. oligopeptide-transporting ATPase, EC 3.6.3.23
   H2O [cytosol] + ATP [cytosol] + Ala-Gln [extracellular space] => ADP [cytosol] + Phosphate [cytosol] + H+ [cytosol] + Ala-Gln [cytosol]
   Genes: bin32.fa_assembly.RAST.CDS.419_mRNA and bin32.fa_assembly.RAST.CDS.419

36. Uracil permease, EC 2.A.40.-.-
   H+ [extracellular space] + Uracil [extracellular space] <=> H+ [cytosol] + Uracil [cytosol]
   Genes: (bin32.fa_assembly.RAST.CDS.1915 and bin32.fa_assembly.RAST.CDS.1915_mRNA) or (bin32.fa_assembly.RAST.CDS.696_mRNA and bin32.fa_assembly.RAST.CDS.696)

37. Dipeptide transport via ABC system (met-ala), EC 3.A.1.5.-
   H2O [cytosol] + ATP [cytosol] + met-L-ala-L [extracellular space] => ADP [cytosol] + Phosphate [cytosol] + H+ [cytosol] + met-L-ala-L [cytosol]
   Genes: bin32.fa_assembly.RAST.CDS.419_mRNA and bin32.fa_assembly.RAST.CDS.419

38. Dipeptide transport via ABC system (gly-asn), EC 3.A.1.5.-
   H2O [cytosol] + ATP [cytosol] + gly-asn-L [extracellular space] => ADP [cytosol] + Phosphate [cytosol] + H+ [cytosol] + gly-asn-L [cytosol]
   Genes: bin32.fa_assembly.RAST.CDS.419_mRNA and bin32.fa_assembly.RAST.CDS.419

39. oligopeptide-transporting ATPase, EC 3.6.3.23
   H2O [cytosol] + ATP [cytosol] + Ala-His [extracellular space] => ADP [cytosol] + Phosphate [cytosol] + H+ [cytosol] + Ala-His [cytosol]
   Genes: bin32.fa_assembly.RAST.CDS.419_mRNA and bin32.fa_assembly.RAST.CDS.419

40. Tetrathionate transport in via proton symport
   H+ [extracellular space] + Tetrathionate [extracellular space] <=> H+ [cytosol] + Tetrathionate [cytosol]

41. ATP phosphohydrolase (ferric-ion-transporting), EC 3.6.3.30
   H2O [cytosol] + ATP [cytosol] + fe3 [extracellular space] => ADP [cytosol] + Phosphate [cytosol] + H+ [cytosol] + fe3 [cytosol]

42. hydrogen transport via diffusion (extracellular to periplasm)
   H2 [cytosol] <=> H2 [extracellular space]

43. D-lactate transport via proton symport (periplasm)
   H+ [extracellular space] + D-Lactate [extracellular space] <=> H+ [cytosol] + D-Lactate [cytosol]

44. h2s transport (periplasm)
   H2S [cytosol] <=> H2S [extracellular space]

45. 4-Hydroxybenzoate transport via proton symport
   H+ [extracellular space] + 4-Hydroxybenzoate [extracellular space] => 4-Hydroxybenzoate [cytosol] + H+ [cytosol]

46. AMP transport in/out via proton symport
   AMP [extracellular space] + H+ [extracellular space] => AMP [cytosol] + H+ [cytosol]

47. CoA transporter
   CoA [extracellular space] => CoA [cytosol]

48. Glutathione transport via proton symport
   GSH [extracellular space] + H+ [extracellular space] => GSH [cytosol] + H+ [cytosol]

49. iron (III) dicitrate transport via ABC system
   H2O [cytosol] + ATP [cytosol] + 2 Citrate [extracellular space] + fe3 [extracellular space] => ADP [cytosol] + Phosphate [cytosol] + H+ [cytosol] + 2 Citrate [cytosol] + fe3 [cytosol]

50. citrate transport in via Zn complex
   Zn2+ [extracellular space] + H+ [extracellular space] + Citrate [extracellular space] => Zn2+ [cytosol] + H+ [cytosol] + Citrate [cytosol]

51. chorismate transport in/out via proton symport
   H+ [extracellular space] + Chorismate [extracellular space] => H+ [cytosol] + Chorismate [cytosol]

52. citrate transport in via Mn complex
   Mn2+ [extracellular space] + H+ [extracellular space] + Citrate [extracellular space] => Mn2+ [cytosol] + H+ [cytosol] + Citrate [cytosol]

53. L-Homoserine transport in via proton symport
   H+ [extracellular space] + L-Homoserine [extracellular space] => H+ [cytosol] + L-Homoserine [cytosol]

54. citrate-Ca2+:H+ symporter
   Ca2+ [extracellular space] + H+ [extracellular space] + Citrate [extracellular space] => Ca2+ [cytosol] + H+ [cytosol] + Citrate [cytosol]

55. folate transport via proton simport
   H+ [extracellular space] + Folate [extracellular space] => H+ [cytosol] + Folate [cytosol]

56. Copper transport via ABC system
   H2O [cytosol] + ATP [cytosol] + Cu2+ [extracellular space] => ADP [cytosol] + Phosphate [cytosol] + Cu2+ [cytosol] + H+ [cytosol]
   Genes: bin32.fa_assembly.RAST.CDS.1272 and bin32.fa_assembly.RAST.CDS.362 and bin32.fa_assembly.RAST.CDS.1559

57. Copper-transporting ATPase, EC 3.6.3.4, 3.6.3.-
   H2O [cytosol] + ATP [cytosol] + Cu2+ [cytosol] => ADP [cytosol] + Phosphate [cytosol] + Cu2+ [extracellular space] + H+ [cytosol]
   Genes: bin32.fa_assembly.RAST.CDS.1272 and bin32.fa_assembly.RAST.CDS.362 and bin32.fa_assembly.RAST.CDS.1559

Genes: bin32.fa_assembly.RAST.CDS.1272, bin32.fa_assembly.RAST.CDS.362, bin32.fa_assembly.RAST.CDS.1559, bin32.fa_assembly.RAST.CDS.419_mRNA, bin32.fa_assembly.RAST.CDS.419, bin32.fa_assembly.RAST.CDS.616, bin32.fa_assembly.RAST.CDS.616_mRNA, bin32.fa_assembly.RAST.CDS.614, bin32.fa_assembly.RAST.CDS.648, bin32.fa_assembly.RAST.CDS.648_mRNA, bin32.fa_assembly.RAST.CDS.2156, bin32.fa_assembly.RAST.CDS.2156_mRNA, bin32.fa_assembly.RAST.CDS.102, bin32.fa_assembly.RAST.CDS.102_mRNA, bin32.fa_assembly.RAST.CDS.1141_mRNA, bin32.fa_assembly.RAST.CDS.1627, bin32.fa_assembly.RAST.CDS.1141, bin32.fa_assembly.RAST.CDS.1627_mRNA, bin32.fa_assembly.RAST.CDS.675, bin32.fa_assembly.RAST.CDS.1275, bin32.fa_assembly.RAST.CDS.674, bin32.fa_assembly.RAST.CDS.1274, bin32.fa_assembly.RAST.CDS.1863, bin32.fa_assembly.RAST.CDS.1863_mRNA, bin32.fa_assembly.RAST.CDS.36_mRNA, bin32.fa_assembly.RAST.CDS.36, bin32.fa_assembly.RAST.CDS.37, bin32.fa_assembly.RAST.CDS.37_mRNA, bin32.fa_assembly.RAST.CDS.1370, bin32.fa_assembly.RAST.CDS.1370_mRNA, bin32.fa_assembly.RAST.CDS.823, bin32.fa_assembly.RAST.CDS.989, bin32.fa_assembly.RAST.CDS.989_mRNA, bin32.fa_assembly.RAST.CDS.823_mRNA, bin32.fa_assembly.RAST.CDS.2090, bin32.fa_assembly.RAST.CDS.2090_mRNA, bin32.fa_assembly.RAST.CDS.935, bin32.fa_assembly.RAST.CDS.930, bin32.fa_assembly.RAST.CDS.936, bin32.fa_assembly.RAST.CDS.1915, bin32.fa_assembly.RAST.CDS.1915_mRNA, bin32.fa_assembly.RAST.CDS.696_mRNA, bin32.fa_assembly.RAST.CDS.696

Subsystem: Transport